One subsystem of AGORA2 Klebsiella pneumoniae subsp pneumoniae KpQ3, a genome-scale metabolic model of Klebsiella pneumoniae subsp pneumoniae KpQ3, version 2.01: 3 reactions and 4 genes.
Reactions are grouped by the subsystem they have in other AGORA2 strains.

1. 3-Hydroxy-OPC4-CoA :NAD+ Oxidoreductase
   3-Hydroxy-OPC4-CoA + Nicotinamide adenine dinucleotide <=> 3-Oxo-OPC4-CoA + proton + Nicotinamide adenine dinucleotide - reduced  (cytoplasm)
   Genes: B819_RS13260 or B819_RS24285 or WP_071531891.1 or B819_RS16535

2. 3-Hydroxy-OPC6-CoA:NAD+ Oxidoreductase
   3-Hydroxy-OPC6-CoA + Nicotinamide adenine dinucleotide <=> 3-Oxo-OPC6-CoA + proton + Nicotinamide adenine dinucleotide - reduced  (cytoplasm)
   Genes: B819_RS13260 or B819_RS24285 or WP_071531891.1 or B819_RS16535

3. 3-Hydroxy-OPC8-CoA:NAD+ Oxidoreductase
   3-Hydroxy-OPC8-CoA + Nicotinamide adenine dinucleotide <=> 3-Oxo-OPC8-CoA + proton + Nicotinamide adenine dinucleotide - reduced  (cytoplasm)
   Genes: B819_RS16535 or WP_071531891.1 or B819_RS13260 or B819_RS24285

Genes: B819_RS13260, B819_RS24285, WP_071531891.1, B819_RS16535

Subsystem: Fatty acid biosynthesis